Pentose phosphate pathway in Bacteroides salyersiae
Subsystem of 291644.0 (lanl/friendlyNets), a genome-scale metabolic model of Bacteroides salyersiae. It holds 12 reactions and 14 genes.
The model file names no subsystems; reactions are grouped by the subsystem or pathway that their identifiers have in BiGG, VMH, KEGG or MetaCyc, so a group may be only a fragment of its pathway.

- D-Ribose + ATP -> ADP + H+ + ribose-5-phosphate in the cytosol. ATP:D-ribose 5-phosphotransferase (EC 2.7.1.15), encoded by WP_264379712.1 or RB604_RS02910.
- ribose-5-phosphate <-> D-Ribulose5-phosphate in the cytosol. D-ribose-5-phosphate aldose-ketose-isomerase (EC 5.3.1.6), encoded by rpiB or rpiA.
- D-Ribulose5-phosphate <-> D-Xylulose5-phosphate in the cytosol. D-Ribulose-5-phosphate 3-epimerase (EC 5.1.3.1), encoded by rpe.
- Glyceraldehyde3-phosphate + Sedoheptulose7-phosphate <-> ribose-5-phosphate + D-Xylulose5-phosphate in the cytosol. Sedoheptulose-7-phosphate:D-glyceraldehyde-3-phosphate glycolaldehyde transferase (EC 2.2.1.1), encoded by RB604_RS12315.
- ATP + ribose-5-phosphate <-> AMP + H+ + PRPP in the cytosol. ATP:D-ribose-5-phosphate diphosphotransferase (EC 2.7.6.1), encoded by WP_211458658.1.
- ATP + 2-keto-3-deoxygluconate -> ADP + H+ + 2-Keto-3-deoxy-6-phosphogluconate in the cytosol. ATP:2-dehydro-3-deoxy-D-gluconate 6-phosphotransferase (EC 2.7.1.178, 2.7.1.45), encoded by RB604_RS13090 or WP_264379812.1.
- 2-Keto-3-deoxy-6-phosphogluconate <-> Pyruvate + Glyceraldehyde3-phosphate in the cytosol. 2-dehydro-3-deoxy-D-gluconate-6-phosphate D-glyceraldehyde-3-phosphate-lyase (EC 4.1.2.-, 4.1.2.14), encoded by RB604_RS13100.
- Sedoheptulose7-phosphate + Glyceraldehyde3-phosphate <-> D-fructose-6-phosphate + D-Erythrose4-phosphate in the cytosol. sedoheptulose-7-phosphate:D-glyceraldehyde-3-phosphate glyceronetransferase (EC 2.2.1.2), encoded by fsa.
- deoxyribose-5-phosphate <-> Acetaldehyde + Glyceraldehyde3-phosphate in the cytosol. 2-deoxy-D-ribose-5-phosphate acetaldehyde-lyase (D-glyceraldehyde-3-phosphate-forming) (EC 4.1.2.4), encoded by WP_007479475.1.
- 6-phospho-D-glucono-1-5-lactone + H2O -> H+ + 6-Phospho-D-gluconate in the cytosol. 6-Phospho-D-glucono-1,5-lactone lactonohydrolase (EC 3.1.1.31), encoded by WP_005932661.1.
- NADP + 6-Phospho-D-gluconate -> NADPH + CO2 + D-Ribulose5-phosphate in the cytosol. 6-Phospho-D-gluconate:NADP+ 2-oxidoreductase (decarboxylating) (EC 1.1.1.351, 1.1.1.44), encoded by WP_005932666.1.
- ADP + H+ + deoxyribose-5-phosphate <-> Thyminose + ATP in the cytosol. Deoxyribokinase (EC 2.7.1.15), encoded by WP_264379712.1 or RB604_RS02910.